SRR9275266.asm1 (Gibbons-Lab/2021_microbiome_course_data): Iron uptake and metabolism
Organism: an organism or community that the file does not name
8 reactions and 4 genes.
The model file names no subsystems; reactions are grouped by the subsystem or pathway that their identifiers have in BiGG, VMH, KEGG or MetaCyc, so a group may be only a fragment of its pathway.

1. Carboxymycobactin secretion  to periplasm
   Carboxymycobactin T (R=8 carbon, final carbon is carboxyl group) [cytosol] + H+ [periplasm] -> Carboxymycobactin T (R=8 carbon, final carbon is carboxyl group) [periplasm] + H+ [cytosol]

2. Carboxymycobactin secretion  to extracellular
   Carboxymycobactin T (R=8 carbon, final carbon is carboxyl group) [periplasm] + H+ [periplasm] -> Carboxymycobactin T (R=8 carbon, final carbon is carboxyl group) [extracellular space] + H+ [cytosol]

3. Iron transport from ferric dicitrate via ABC system  periplasm
   ATP [cytosol] + Fe(III)dicitrate [periplasm] + H2O [cytosol] -> ADP [cytosol] + Fe(III)dicitrate [cytosol] + H+ [cytosol] + Phosphate [cytosol]
   Genes: k79_166_11 and k79_88_9

4. Ferric dicitrate chelation
   2 Citrate + Iron (Fe3+) <-> Fe(III)dicitrate  (cytosol)
   Genes: none (spontaneous)

5. Ferrypioverdine  Pputida specific  Ton dependent transport
   Ferrypyoverdine P putida KT2440 specific [extracellular space] + H+ [periplasm] -> Ferrypyoverdine P putida KT2440 specific [periplasm] + H+ [cytosol]

6. Ferrypyoverdine  dissociation reduction  Pputida specific
   2 Ferrypyoverdine P putida KT2440 specific + Reduced pyrroloquinoline-quinone <-> 2 Fe2+ + 2 H+ + Pyrroloquinoline-quinone + 2 Pyoverdine P putida specific  (periplasm)

7. Pyoverdine export system
   ATP [cytosol] + H2O [cytosol] + Pyoverdine P putida specific [periplasm] -> ADP [cytosol] + H+ [cytosol] + Phosphate [cytosol] + Pyoverdine P putida specific [extracellular space]
   Genes: k79_134_44 and k79_291_78

8. Ferripyoverdine complex formation  P putida KT2440 specific
   Iron (Fe3+) + Pyoverdine P putida specific <-> Ferrypyoverdine P putida KT2440 specific  (extracellular space)
   Genes: none (spontaneous)

Genes: k79_166_11, k79_88_9, k79_134_44, k79_291_78